AGORA 1.03 Staphylococcus simulans ACS-120-V-Sch1: Nucleotide interconversion
Organism: Staphylococcus simulans ACS-120-V-Sch1
75 reactions and 37 genes.

- 2,3-cyclic UMP(1-) + Water => 3-UMP(2-) + proton in the cytosol. 2,3-Cyclic UMP 3-nucleotidohydrolase, encoded by g.28050.CDS.1774.
- 2,3-Cyclic CMP + Water => 3-cmp + proton in the cytosol. 2,3-Cyclic CMP 3-nucleotidohydrolase, encoded by g.28050.CDS.1774.
- 2,3-Cyclic AMP + Water => 3-AMP(2-) + proton in the cytosol. 2,3-Cyclic AMP 3-nucleotidohydrolase, encoded by g.28050.CDS.1774.
- 2,3-Cyclic GMP + Water => 3-GMP + proton in the cytosol. 2,3-Cyclic GMP 3-nucleotidohydrolase, encoded by g.28050.CDS.1774.
- ATP + Deoxycytidine <=> ADP + dCMP + proton in the cytosol. deoxycytidine kinase, no gene assigned.
- ATP + dCMP <=> ADP + dCDP in the cytosol. Cytidylate Kinase (dCMP) (EC 2.7.4.13, 2.7.4.14, 2.7.4.25), encoded by g.28050.CDS.1016.
- AMP + dCTP <=> ADP + dCDP in the cytosol. adenylate kinase (dCTP), encoded by 883166.5.peg.53.
- ATP + dCDP <=> ADP + dCTP in the cytosol. Nucleoside-Diphosphate Kinase (ATP:dCDP) (EC 2.7.4.6), encoded by g.28050.CDS.1917.
- AMP + ATP <=> 2 ADP in the cytosol. Adenylate Kinase (EC 2.7.4.3), encoded by 883166.5.peg.53.
- AMP + GTP <=> ADP + GDP in the cytosol. Adentylate Kinase (GTP) (EC 2.7.4.10, 2.7.4.4), encoded by 883166.5.peg.53.
- ATP => 3,5-cyclic AMP(1-) + Diphosphate in the cytosol. Adenylate Cyclase (EC 4.6.1.1), encoded by g.28050.CDS.393 or g.28050.CDS.393.
- ADPribose + Water => AMP + 2 proton + alpha-D-Ribose 5-phosphate in the cytosol. ADPribose Diphosphatase (EC 3.6.1.13), encoded by g.28050.CDS.1818.
- Adenylylselenate + ATP => 3-Phosphoadenylylselenate + ADP + proton in the cytosol. Adenylyl-Selenate Kinase (EC 2.7.1.25), encoded by 883166.5.peg.836.
- Water + adenosine 3,5-bismonophosphate(4-) => AMP + hydrogenphosphate in the cytosol. 3, 5-Bisphosphate Nucleotidase (EC 3.1.3.7, 3.1.3.97), no gene assigned.
- ATP + Cytidine => ADP + CMP + proton in the cytosol. ATPcytidine 5-Phosphotransferase (EC 2.7.1.213, 2.7.1.48), encoded by g.28050.CDS.1560.
- Cytidine + GTP => CMP + GDP + proton in the cytosol. cytidine kinase (GTP) (EC 2.7.1.213, 2.7.1.48), encoded by g.28050.CDS.1560.
- ATP + CMP <=> ADP + CDP in the cytosol. Cytidylate Kinase (CMP) (EC 2.7.4.14, 2.7.4.25), encoded by g.28050.CDS.1016.
- AMP + CTP <=> ADP + CDP in the cytosol. adenylate kinase (CTP), encoded by 883166.5.peg.53.
- ATP + CDP <=> ADP + CTP in the cytosol. Nucleoside-Diphosphate Kinase (ATP:CDP) (EC 2.7.4.6), encoded by g.28050.CDS.1917.
- CTP + Reduced thioredoxin => dCTP + Water + Oxidized thioredoxin in the cytosol. ribonucleoside-triphosphate reductase (CTP) (EC 1.17.4.2), encoded by g.28050.CDS.164.
- CDP + Reduced thioredoxin => dCDP + Water + Oxidized thioredoxin in the cytosol. Ribonucleoside-Diphosphate Reductase (CDP) (EC 1.17.4.1), encoded by g.28050.CDS.1940 and g.28050.CDS.2317 and g.28050.CDS.2379.
- ATP + Deoxyuridine => ADP + dUMP + proton in the cytosol. Deoxyuridine Kinase (ATP:Deoxyuridine) (EC 2.7.1.145, 2.7.1.21), encoded by g.28050.CDS.2098.
- dUMP + 5,10-Methylenetetrahydrofolate => 7,8-Dihydrofolate + dTMP in the cytosol. Thymidylate Synthase (EC 2.1.1.45), encoded by g.28050.CDS.1195.
- ATP + dTMP => ADP + dTDP in the cytosol. DTMP Kinase (EC 2.7.4.12, 2.7.4.13, 2.7.4.9), encoded by g.28050.CDS.1938.
- AMP + dTTP <=> ADP + dTDP in the cytosol. adenylate kinase (dTTP), encoded by 883166.5.peg.53.
- ATP + dTDP <=> ADP + dTTP in the cytosol. Nucleoside-Diphosphate Kinase (ATP:dTDP) (EC 2.7.4.6), encoded by g.28050.CDS.1917.
- ATP + dUMP <=> ADP + dUDP in the cytosol. ATP:dUMP Phosphotransferase, encoded by g.28050.CDS.1836 or g.28050.CDS.1585.
- AMP + dUTP <=> ADP + dUDP in the cytosol. adenylate kinase (dUTP), encoded by 883166.5.peg.53.
- ATP + dUDP <=> ADP + dUTP in the cytosol. Nucleoside-Diphosphate Kinase (ATP:dUDP) (EC 2.7.4.6), encoded by g.28050.CDS.1917.
- Deoxyuridine + hydrogenphosphate <=> 2-Deoxy-D-ribose 1-phosphate + uracil in the cytosol. Deoxyuridine Phosphorylase (EC 2.4.2.1, 2.4.2.2, 2.4.2.3), encoded by g.28050.CDS.2378 or g.28050.CDS.58.
- Water + Inosine => Hypoxanthine + D-ribose in the cytosol. Inosine hydrolase (EC 3.2.2.1, 3.2.2.2, 3.2.2.8), encoded by g.28050.CDS.1827 or g.28050.CDS.589.
- ATP + GDP <=> ADP + GTP in the cytosol. Nucleoside-Diphosphate Kinase (ATP:GDP) (EC 2.7.4.6), encoded by g.28050.CDS.1917.
- ATP + UDP <=> ADP + UTP in the cytosol. Nucleoside-Diphosphate Kinase (ATP:UDP) (EC 2.7.4.6), encoded by 883166.5.peg.1448.
- ATP + Ammonium + UTP => ADP + CTP + 2 proton + hydrogenphosphate in the cytosol. CTP Synthase (NH3) (EC 6.3.4.2), encoded by g.28050.CDS.2377 or g.28050.CDS.2120.
- Cytidine + UTP => CMP + proton + UDP in the cytosol. UTPcytidine 5-phosphotransferase, encoded by g.28050.CDS.1560.
- Reduced thioredoxin + UTP => dUTP + Water + Oxidized thioredoxin in the cytosol. ribonucleoside-triphosphate reductase (UTP) (EC 1.17.4.2), encoded by g.28050.CDS.164.
- AMP + UTP <=> ADP + UDP in the cytosol. Uridine triphosphate:AMP phosphotransferase, encoded by 883166.5.peg.53.
- AMP + Water => Adenosine + hydrogenphosphate in the cytosol. 5-Nucleotidase (AMP) (EC 3.1.3.5), encoded by g.28050.CDS.224.
- Adenosine + ATP => ADP + AMP + proton in the cytosol. Adenosine Kinase (EC 2.7.1.20, 2.7.1.74), encoded by g.28050.CDS.1520.
- Adenosine + hydrogenphosphate <=> Adenine + alpha-D-Ribose 1-phosphate in the cytosol. Purine-Nucleoside Phosphorylase (Adenosine) (EC 2.4.2.1), encoded by g.28050.CDS.2378.
- hydrogenphosphate + xanthosine <=> alpha-D-Ribose 1-phosphate + Xanthine in the cytosol. Purine-Nucleoside Phosphorylase (Xanthosine) (EC 2.4.2.-, 2.4.2.1), encoded by g.28050.CDS.2378.
- ADP + Reduced thioredoxin => dADP + Water + Oxidized thioredoxin in the cytosol. Ribonucleoside-Diphosphate Reductase (ADP) (EC 1.17.4.1), encoded by g.28050.CDS.2379 and g.28050.CDS.2317 and g.28050.CDS.1940.
- AMP + dATP <=> ADP + dADP in the cytosol. adenylate kinase (dATP), encoded by 883166.5.peg.53.
- dATP + GMP <=> dADP + GDP in the cytosol. guanylate kinase (GMPdATP) (EC 2.7.4.8), encoded by g.28050.CDS.1585.
- ATP + dADP <=> ADP + dATP in the cytosol. Nucleoside-Diphosphate Kinase (ATP:dADP) (EC 2.7.4.6), encoded by g.28050.CDS.1917.
- ATP + dAMP(2-) <=> ADP + dADP in the cytosol. ATP:AMP Phosphotransferase Ec:2.7.4.11, encoded by g.28050.CDS.865.
- GDP + Reduced thioredoxin => dGDP + Water + Oxidized thioredoxin in the cytosol. Ribonucleoside-Diphosphate Reductase (GDP) (EC 1.17.4.1), encoded by g.28050.CDS.1940 and g.28050.CDS.2379 and g.28050.CDS.2317.
- AMP + dGTP <=> ADP + dGDP in the cytosol. adenylate kinase (dGTP), encoded by 883166.5.peg.53.
- ATP + dGMP <=> ADP + dGDP in the cytosol. Deoxyguanylate Kinase (dGMP:ATP) (EC 2.7.4.12, 2.7.4.13, 2.7.4.8), encoded by g.28050.CDS.1585 or g.28050.CDS.1585.
- ATP + dGDP <=> ADP + dGTP in the cytosol. Nucleoside-Diphosphate Kinase (ATP:dGDP) (EC 2.7.4.6), encoded by g.28050.CDS.1917.
- dGTP + Water => Deoxyguanosine + triphosphate(5-) in the cytosol. Nucleoside triphosphate tripolyhydrolase (EC 3.1.5.1), encoded by g.28050.CDS.1722.
- ATP + Deoxyguanosine => ADP + dGMP + proton in the cytosol. ATP:Deoxyguanosine 5-Phosphotransferase, encoded by ((g.28050.CDS.1700 or g.28050.CDS.1919) and (g.28050.CDS.1919 or g.28050.CDS.1700)) or (g.28050.CDS.1919 or g.28050.CDS.1700).
- dGMP + Water => Deoxyguanosine + hydrogenphosphate in the cytosol. 5-Nucleotidase (dGMP) (EC 3.1.3.5, 3.1.3.89), encoded by g.28050.CDS.224.
- AMP + triphosphate(5-) <=> ADP + Diphosphate in the cytosol. adenylate kinase (Inorganic triphosphate) (EC 2.7.4.3), encoded by g.28050.CDS.865.
- Reduced thioredoxin + UDP => dUDP + Water + Oxidized thioredoxin in the cytosol. Ribonucleoside-Diphosphate Reductase (UDP) (EC 1.17.4.1), encoded by g.28050.CDS.1940 and g.28050.CDS.2317 and g.28050.CDS.2379.
- ATP + Reduced thioredoxin => dATP + Water + Oxidized thioredoxin in the cytosol. ribonucleoside-triphosphate reductase (ATP) (EC 1.17.4.2), encoded by g.28050.CDS.164.
- GTP + Reduced thioredoxin => dGTP + Water + Oxidized thioredoxin in the cytosol. ribonucleoside-triphosphate reductase (GTP) (EC 1.17.4.2), encoded by g.28050.CDS.164.
- ATP + proton + sulfate => 5-adenylyl sulfate(2-) + Diphosphate in the cytosol. Sulfate Adenylyltransferase (EC 2.7.7.4), encoded by g.28050.CDS.365.
- 5-adenylyl sulfate(2-) + ATP => ADP + proton + Phosphoadenosine phosphosulfate in the cytosol. Adenylyl-Sulfate Kinase (EC 2.7.1.25), encoded by 883166.5.peg.836.
- ATP + Thymidine => ADP + dTMP + proton in the cytosol. Thymidine Kinase (ATP:Thymidine) (EC 2.7.1.145, 2.7.1.21), encoded by g.28050.CDS.2098.
- ATP + UMP <=> ADP + UDP in the cytosol. UMP Kinase (EC 2.7.4.14, 2.7.4.22, 2.7.4.4), encoded by 883166.5.peg.1177.
- L-aspartate(1-) + GTP + IMP => N6-(1,2-Dicarboxyethyl)-AMP + GDP + 2 proton + hydrogenphosphate in the cytosol. Adenylosuccinate Synthase (EC 6.3.4.4), encoded by 883166.5.peg.762.
- Cytidine + ITP(3-) => CMP + proton + IDP(3-) in the cytosol. ITPcytidine 5-phosphotransferase, encoded by g.28050.CDS.1016.
- ATP + IDP(3-) <=> ADP + ITP(3-) in the cytosol. Nucleoside-Diphosphate Kinase (ATP:IDP) (EC 2.7.4.6), encoded by g.28050.CDS.1917.
- ATP + 2-deoxyadenosine => ADP + dAMP(2-) + proton in the cytosol. Deoxyadenosine Kinase (EC 2.7.1.145, 2.7.1.74, 2.7.1.76), encoded by (g.28050.CDS.1700 or g.28050.CDS.1919) and (g.28050.CDS.1919 or g.28050.CDS.1700).
- dAMP(2-) + Water => 2-deoxyadenosine + hydrogenphosphate in the cytosol. 5-Nucleotidase (dAMP) (EC 3.1.3.5, 3.1.3.89), encoded by g.28050.CDS.224.
- ATP + GMP <=> ADP + GDP in the cytosol. Guanylate Kinase (GMP:ATP) (EC 2.7.4.8), encoded by g.28050.CDS.1585 or g.28050.CDS.1585.
- GMP + 2 proton + Nicotinamide adenine dinucleotide phosphate - reduced => IMP + Nicotinamide adenine dinucleotide phosphate + Ammonium in the cytosol. GMP Reductase (EC 1.7.1.7), encoded by g.28050.CDS.1112.
- Water + IMP + Nicotinamide adenine dinucleotide => proton + Nicotinamide adenine dinucleotide - reduced + Xanthosine 5-phosphate in the cytosol. IMP Dehydrogenase (EC 1.1.1.205), encoded by 883166.5.peg.822.
- ATP + L-glutamine + Water + Xanthosine 5-phosphate => AMP + L-glutamate(1-) + GMP + 2 proton + Diphosphate in the cytosol. GMP Synthase (EC 6.3.5.2), encoded by 883166.5.peg.823.
- GMP + Water => Guanosine + hydrogenphosphate in the cytosol. 5-Nucleotidase (GMP) (EC 3.1.3.5), encoded by g.28050.CDS.224.
- Guanosine + Water => Guanine + D-ribose in the cytosol. Guanosine ribohydrolase (EC 3.2.2.1, 3.2.2.8), encoded by g.28050.CDS.589 or g.28050.CDS.1827.
- Guanosine + Water + proton <=> Ammonium + xanthosine in the cytosol. Guanosine Aminohydrolase (EC 3.5.4.15), encoded by g.28050.CDS.779.
- Water + xanthosine => D-ribose + Xanthine in the cytosol. Xanthosine hydrolase (EC 3.2.2.1), encoded by g.28050.CDS.1827 or g.28050.CDS.589.
- Water + Xanthosine 5-phosphate => hydrogenphosphate + xanthosine in the cytosol. 5-Nucleotidase (XMP) (EC 3.1.3.5), encoded by g.28050.CDS.224.

Genes: g.28050.CDS.1774, 883166.5.peg.53, g.28050.CDS.865, g.28050.CDS.393, g.28050.CDS.1520, g.28050.CDS.1818, 883166.5.peg.836, 883166.5.peg.762, g.28050.CDS.2377, g.28050.CDS.2120, g.28050.CDS.1560, g.28050.CDS.1016, g.28050.CDS.1700, g.28050.CDS.1919, g.28050.CDS.1585, g.28050.CDS.1938, g.28050.CDS.2098, g.28050.CDS.2378, g.28050.CDS.58, g.28050.CDS.1112, 883166.5.peg.823, g.28050.CDS.589, g.28050.CDS.1827, 883166.5.peg.822, g.28050.CDS.1917, 883166.5.peg.1448, g.28050.CDS.224, g.28050.CDS.1722, g.28050.CDS.2379, g.28050.CDS.2317, g.28050.CDS.1940, g.28050.CDS.164, g.28050.CDS.365, g.28050.CDS.1195, 883166.5.peg.1177, g.28050.CDS.1836, g.28050.CDS.779